One subsystem of 102611.3 (emmamglass/PATHGENN), a genome-scale metabolic model of Helicobacter pylori J166: 10 reactions and 9 genes.
The model file names no subsystems; reactions are grouped by the subsystem or pathway that their identifiers have in BiGG, VMH, KEGG or MetaCyc, so a group may be only a fragment of its pathway.
Identifiers like heg:HPGAM_07590 are KEGG genes, often of other species, which seem to stand in for this genome's matching genes.

- 4--cytidine5-diphospho-2-C-methyl-D-erythritol + ATP ⇌ 2-phospho-4--cytidine5-diphospho-2-C-methyl-D-erythritol + ADP + H+ in the cytosol. Cdp-Me Kinase (EC 2.7.1.148), encoded by heg:HPGAM_07590.
- 2-C-methyl-D-erythritol4-phosphate + NADP ⇌ NADPH + H+ + 1-deoxy-D-xylulose5-phosphate in the cytosol. 1-Deoxy-D-xylulose-5-phosphate isomeroreductase (EC 1.1.1.267), encoded by hph:HPLT_01130.
- 2-C-methyl-D-erythritol2-4-cyclodiphosphate + CMP → 2-phospho-4--cytidine5-diphospho-2-C-methyl-D-erythritol in the cytosol. 2-C-methyl-D-erythritol 2,4-cyclodiphosphate synthase (EC 4.6.1.12), encoded by hpy:HP1020.
- 2 H+ + 2-C-methyl-D-erythritol2-4-cyclodiphosphate + 2 Reducedferredoxin ⇌ H2O + 1-Hydroxy-2-methyl-2-butenyl 4-diphosphate + 2 Oxidizedferredoxin in the cytosol. (E)-4-hydroxy-3-methylbut-2-en-1-yl-diphosphate:oxidized ferredoxin (EC 1.17.7.1), encoded by hca:HPPC18_03010.
- 1-Hydroxy-2-methyl-2-butenyl 4-diphosphate + NADH + H+ → H2O + NAD + DMAPP in the cytosol. (E)-4-hydroxy-3-methylbut-2-en-1-yl diphosphate reductase (EC 1.17.1.2), encoded by hpl:HPB8_451 or piv:NCTC13079_00754.
- DMAPP + Isopentenyldiphosphate → PPi + H+ + Geranyldiphosphate in the cytosol. (2E,6E)-farnesyl diphosphate synthetase (EC 2.5.1.1), encoded by hpi:hp908_0943.
- Geranyldiphosphate + Isopentenyldiphosphate → PPi + H+ + Farnesyldiphosphate in the cytosol. (2E,6E)-farnesyl diphosphate synthase (EC 2.5.1.10), encoded by hpi:hp908_0943.
- 5 Isopentenyldiphosphate + Farnesyldiphosphate → Farnesylfarnesylgeraniol + 5 PPi + 5 H+ in the cytosol. (2E,6E)-Farnesyl-Diphosphate:Isopentenyl-Diphosphate Farnesyltranstransferase (Adding 5 Isopentenyl Units) (EC 2.5.1.90), encoded by hen:HPSNT_01395.
- NADPH + H+ + 1-Hydroxy-2-methyl-2-butenyl 4-diphosphate → H2O + NADP + Isopentenyldiphosphate in the cytosol. (E)-4-hydroxy-3-methylbut-2-en-1-yl diphosphate reductase (EC 1.17.1.2), encoded by hpl:HPB8_451 or piv:NCTC13079_00754.
- trans,trans,cis-Geranylgeranyl diphosphate + 7 Isopentenyldiphosphate → 7 PPi + 7 H+ + Bactoprenyl diphosphate in the cytosol. Di-Trans,Poly-Cis-Decaprenyl-Diphosphate:Isopentenyl-Diphosphate (EC 2.5.1.31), encoded by hpi:hp908_1221.

Subsystem: Terpenoid backbone biosynthesis